sucrose degradation I (sucrose phosphotransferase) in an organism or community that the file does not name
Subsystem of BT (cumbof/muODE), a genome-scale metabolic model of an organism or community that the file does not name. It holds 3 reactions and 1 gene.

1. ATP:D-fructose 6-phosphotransferase, EC 2.7.1.1, 2.7.1.2
   ATP + D-Fructose -> H+ + ADP + D-fructose-6-phosphate  (cytosol)
   Genes: CP092641_1_348

2. ATP:D-fructose 6-phosphotransferase, EC 2.7.1.1, 2.7.1.2
   ATP + D-Fructose -> H+ + ADP + 6-O-phosphonato-beta-D-fructofuranose  (cytosol)
   Genes: CP092641_1_348

3. ATP:D-fructose 6-phosphotransferase, EC 2.7.1.1, 2.7.1.2
   ATP + FRUCTOSE -> H+ + ADP + 6-O-phosphonato-beta-D-fructofuranose  (cytosol)
   Genes: CP092641_1_348